Metabolic pathways - Ruegeria sp. AD91A (part 7 of 9)
KEGG pathway rua01100
Organism: Ruegeria sp. AD91A (Prokaryotes > Bacteria > Alphaproteobacteria > Ruegeria)
Genes are placed on KEGG's reference pathway by orthology. The organism may not use every step.

Further reactions:
- Phosphoenolpyruvate <=> Pyruvate. Nucleoside triphosphate + Pyruvate <=> NDP + Phosphoenolpyruvate (R02320, EC 2.7.1.40). Catalysed by pyruvate kinase: pyk.
- Oxaloacetate <=> L-Aspartate. L-Aspartate + H2O + Oxygen <=> Oxaloacetate + Ammonia + Hydrogen peroxide (R00357, EC 1.4.3.16). Catalysed by L-aspartate oxidase: D1823_19375.
- Glycine + Glyoxylate <=> D-erythro-3-Hydroxyaspartate. D-erythro-3-Hydroxyaspartate <=> Glycine + Glyoxylate (R09718, EC 4.1.3.41). Catalysed by 3-hydroxy-D-aspartate aldolase: D1823_21190.
- Glyoxylate <=> Glycolate. Glycolate + NAD+ <=> Glyoxylate + NADH + H+ (R00717, EC 1.1.1.26). Catalysed by glyoxylate reductase: D1823_00925.
- 2-Oxoglutarate <=> Succinyl-CoA. 2-Oxoglutarate + CoA + NAD+ <=> Succinyl-CoA + CO2 + NADH + H+ (R08549, EC 1.2.1.105). Catalysed by 2-oxoglutarate dehydrogenase E1 component: D1823_12220; dihydrolipoyl dehydrogenase: lpdA; 2-oxoglutarate dehydrogenase E2 component (dihydrolipoamide succinyltransferase): D1823_12225.
- D-Glutamate <=> D-Glutamine. D-Glutamine + H2O <=> D-Glutamate + Ammonia (R01579, EC 3.5.1.2). Catalysed by phosphoribosylformylglycinamidine synthase subunit PurQ / glutaminase: purQ.
- Long-chain acyl-[acyl-carrier protein] <=> 5'-Methylthioadenosine. Acyl-[acyl-carrier protein] + S-Adenosyl-L-methionine <=> Acyl-carrier protein + 5'-Methylthioadenosine + N-Acyl-L-homoserine lactone (R08940, EC 2.3.1.184). Catalysed by acyl homoserine lactone synthase: D1823_12070.
- Succinate semialdehyde <=> 2,4-Dihydroxyhept-2-enedioate. Succinate semialdehyde + Pyruvate <=> 2,4-Dihydroxyhept-2-enedioate (R01647, EC 4.1.2.52). Catalysed by 4-hydroxy-2-oxoheptanedioate aldolase: D1823_12910, D1823_15170, D1823_21430.
- 2-Hydroxy-2,4-pentadienoate <=> 2-Hydroxy-6-oxonona-2,4-diene-1,9-dioate. 2-Hydroxy-2,4-pentadienoate + Succinate <=> 2-Hydroxy-6-oxonona-2,4-diene-1,9-dioate + H2O (R02603, EC 3.7.1.14). Catalysed by 2-hydroxy-6-oxonona-2,4-dienedioate hydrolase: D1823_13260.
- 2-Methylpropanoyl-CoA <=> 2-Methylprop-2-enoyl-CoA. 2-Methylpropanoyl-CoA + Acceptor <=> 2-Methylprop-2-enoyl-CoA + Reduced acceptor (R02661, EC 1.3.8.7). Catalysed by acyl-CoA dehydrogenase: D1823_00405, D1823_20430, D1823_20845.
- 2-Methylprop-2-enoyl-CoA <=> (S)-3-Hydroxyisobutyryl-CoA. 2-Methylprop-2-enoyl-CoA + H2O <=> (S)-3-Hydroxyisobutyryl-CoA (R04224, EC 4.2.1.17). Catalysed by 3-hydroxyacyl-CoA dehydrogenase / enoyl-CoA hydratase / 3-hydroxybutyryl-CoA epimerase: D1823_08725.
- (S)-3-Hydroxyisobutyrate <=> (S)-Methylmalonate semialdehyde. (S)-3-Hydroxyisobutyrate + NAD+ <=> (S)-Methylmalonate semialdehyde + NADH + H+ (R05066, EC 1.1.1.31). Catalysed by 3-hydroxyisobutyrate dehydrogenase: D1823_00345, mmsB (D1823_06105), D1823_18905.
- (S)-Methylmalonate semialdehyde <=> Propanoyl-CoA. (S)-Methylmalonate semialdehyde + CoA + NAD+ <=> Propanoyl-CoA + CO2 + NADH + H+ (R00935, EC 1.2.1.27). Catalysed by malonate-semialdehyde dehydrogenase (acetylating) / methylmalonate-semialdehyde dehydrogenase: mmsA.
- (S)-Methylmalonate semialdehyde <=> Methylmalonate. (S)-Methylmalonate semialdehyde + NAD+ + H2O <=> Methylmalonate + NADH + H+ (R03869, EC 1.2.1.3). Catalysed by aldehyde dehydrogenase (NAD+): D1823_15940, D1823_16210, D1823_16370.
- D-Phenylalanine <=> Phenylpyruvate. D-Phenylalanine + H2O + Quinone <=> Phenylpyruvate + Ammonia + Hydroquinone (R01374, EC 1.4.5.1). Catalysed by D-amino-acid dehydrogenase: D1823_19945, D1823_20620.
- Phenylpyruvate <=> 2-Hydroxyphenylacetate. Phenylpyruvate + Oxygen <=> 2-Hydroxyphenylacetate + CO2 (R01372, EC 1.13.11.27). Catalysed by 4-hydroxyphenylpyruvate dioxygenase: hppD.
- D-Phenylalanine <=> Phenylpyruvate. D-Phenylalanine + 2-Oxoglutarate <=> Phenylpyruvate + D-Glutamate (R01582, EC 2.6.1.21). Catalysed by D-alanine transaminase: D1823_18185.
- 2-Phenylacetamide <=> Phenylacetic acid. 2-Phenylacetamide + H2O <=> Phenylacetic acid + Ammonia (R02540, EC 3.5.1.4). Catalysed by amidase: D1823_03670, D1823_08795, D1823_19745.
- Benzene-1,2,4-triol <=> 2-Maleylacetate. Benzene-1,2,4-triol + Oxygen <=> 2-Maleylacetate (R03891, EC 1.13.11.37). Catalysed by hydroxyquinol 1,2-dioxygenase: D1823_11360.
- Benzene-1,2,4-triol <=> 3-Hydroxy-cis,cis-muconate. Benzene-1,2,4-triol + Oxygen <=> 3-Hydroxy-cis,cis-muconate (R04061, EC 1.13.11.37). Catalysed by hydroxyquinol 1,2-dioxygenase: D1823_11360.
- 3-Fumarylpyruvate <=> Fumarate + Pyruvate. 3-Fumarylpyruvate + H2O <=> Fumarate + Pyruvate (R01085, EC 3.7.1.20). Catalysed by fumarylpyruvate hydrolase: D1823_15200.
- L-Phenylalanine <=> 2-Phenylacetamide. L-Phenylalanine + Oxygen <=> 2-Phenylacetamide + CO2 (R00698, EC 1.11.1.21). Catalysed by catalase-peroxidase: katG (D1823_21590).
- L-Phenylalanine <=> Phenethylamine. L-Phenylalanine <=> Phenethylamine + CO2 (R00699, EC 4.1.1.28). Catalysed by aromatic-L-amino-acid/L-tryptophan decarboxylase: D1823_21445.
- Mandelonitrile <=> Prunasin. Prunasin + H2O <=> Mandelonitrile + D-Glucose (R02558, EC 3.2.1.21). Catalysed by beta-glucosidase: D1823_19480.
- Prunasin <=> Amygdalin. Prunasin + D-Glucose <=> Amygdalin + H2O (R02985, EC 3.2.1.21). Catalysed by beta-glucosidase: D1823_19480.
- Quercetin <=> Isoquercitrin. Isoquercitrin + H2O <=> Quercetin + beta-D-Glucose (R13065, EC 3.2.1.21). Catalysed by beta-glucosidase: D1823_19480.
- 4-Coumaryl alcohol <=> p-Hydroxyphenyl lignin (R04007, EC 1.11.1.21). Catalysed by catalase-peroxidase: katG.
- Coniferyl alcohol <=> Guaiacyl lignin (R02596, EC 1.11.1.21). Catalysed by catalase-peroxidase: katG.
- Sinapyl alcohol <=> Syringyl lignin (R03919, EC 1.11.1.21). Catalysed by catalase-peroxidase: katG.
- Itaconate <=> Itaconyl-CoA. ATP + Itaconate + CoA <=> ADP + Orthophosphate + Itaconyl-CoA (R02404, EC 6.2.1.5). Catalysed by succinyl-CoA synthetase alpha subunit: D1823_12205; succinyl-CoA synthetase beta subunit: D1823_12195.
- Glycerone phosphate <=> Methylglyoxal. Glycerone phosphate <=> Methylglyoxal + Orthophosphate (R01016, EC 4.2.3.3). Catalysed by methylglyoxal synthase: D1823_00735.
- 2-Deoxy-5-keto-D-gluconic acid 6-phosphate <=> 2-Deoxy-5-keto-D-gluconic acid. 2-Deoxy-5-keto-D-gluconic acid + ATP <=> 2-Deoxy-5-keto-D-gluconic acid 6-phosphate + ADP (R05661, EC 2.7.1.92). Catalysed by 5-dehydro-2-deoxygluconokinase: iolC (D1823_17750).
- GTP <=> GMP. GTP + H2O <=> GMP + Diphosphate (R00426, EC 3.6.1.9). Catalysed by nucleoside triphosphate diphosphatase: D1823_04025.
- GTP <=> Guanosine 3'-diphosphate 5'-triphosphate. ATP + GTP <=> AMP + Guanosine 3'-diphosphate 5'-triphosphate (R00429, EC 2.7.6.5). Catalysed by GTP diphosphokinase / guanosine-3',5'-bis(diphosphate) 3'-diphosphatase: D1823_10575.
- Guanosine 3'-diphosphate 5'-triphosphate <=> Guanosine 3',5'-bis(diphosphate). Guanosine 3'-diphosphate 5'-triphosphate + H2O <=> Guanosine 3',5'-bis(diphosphate) + Orthophosphate (R03409, EC 3.6.1.11, 3.6.1.40). Catalysed by exopolyphosphatase / guanosine-5'-triphosphate,3'-diphosphate pyrophosphatase: D1823_01415, D1823_05035.
- Guanosine 3',5'-bis(diphosphate) <=> GDP. Guanosine 3',5'-bis(diphosphate) + H2O <=> GDP + Diphosphate (R00336, EC 3.1.7.2). Catalysed by GTP diphosphokinase / guanosine-3',5'-bis(diphosphate) 3'-diphosphatase: D1823_10575.
- GDP <=> GTP. GTP + Pyruvate <=> GDP + Phosphoenolpyruvate (R00430, EC 2.7.1.40). Catalysed by pyruvate kinase: pyk.
- GTP <=> 3',5'-Cyclic GMP. GTP <=> 3',5'-Cyclic GMP + Diphosphate (R00434, EC 4.6.1.1). Catalysed by adenylate cyclase: D1823_00010, D1823_02375, D1823_02470, D1823_06415, D1823_06870, D1823_10900, D1823_14065, D1823_15400, D1823_16730, D1823_16760, D1823_19810, D1823_21115, D1823_21355.
- Guanine <=> GMP. GMP + Diphosphate <=> Guanine + 5-Phospho-alpha-D-ribose 1-diphosphate (R01229, EC 2.4.2.22, 2.4.2.8). Catalysed by hypoxanthine phosphoribosyltransferase: hpt (D1823_06325); xanthine phosphoribosyltransferase: D1823_04790.
- Xanthine <=> Xanthosine 5'-phosphate. Xanthosine 5'-phosphate + Diphosphate <=> Xanthine + 5-Phospho-alpha-D-ribose 1-diphosphate (R02142, EC 2.4.2.22, 2.4.2.8). Catalysed by hypoxanthine phosphoribosyltransferase: hpt; xanthine phosphoribosyltransferase: D1823_04790.
- Xanthosine 5'-phosphate <=> Xanthosine. Xanthosine 5'-phosphate + H2O <=> Xanthosine + Orthophosphate (R02719, EC 3.1.3.5). Catalysed by 5'/3'-nucleotidase: surE; 5'-nucleotidase / UDP-sugar diphosphatase: D1823_08650.
- Xanthosine <=> Xanthine. Xanthosine + Orthophosphate <=> Xanthine + alpha-D-Ribose 1-phosphate (R02297, EC 2.4.2.1). Catalysed by purine-nucleoside phosphorylase: deoD.
- dGTP <=> dGMP. dGTP + H2O <=> dGMP + Diphosphate (R01855, EC 3.6.1.-). Catalysed by XTP/dITP diphosphohydrolase: rdgB (D1823_14790).
- dGTP <=> Deoxyguanosine. dGTP + H2O <=> Deoxyguanosine + Triphosphate (R01856, EC 3.1.5.1). Catalysed by dGTPase: D1823_03840.
- Deoxyguanosine <=> dGMP. dGMP + H2O <=> Deoxyguanosine + Orthophosphate (R01968, EC 3.1.3.5, 3.1.3.89). Catalysed by 5'/3'-nucleotidase: surE; 5'-nucleotidase: D1823_14595; 5'-nucleotidase / UDP-sugar diphosphatase: D1823_08650.
- Deoxyguanosine <=> Guanine. Deoxyguanosine + Orthophosphate <=> Guanine + 2-Deoxy-D-ribose 1-phosphate (R01969, EC 2.4.2.1). Catalysed by purine-nucleoside phosphorylase: deoD.
- Folinic acid <=> 5,10-Methenyltetrahydrofolate. ATP + Folinic acid + H+ <=> ADP + Orthophosphate + 5,10-Methenyltetrahydrofolate (R02301, EC 6.3.3.2). Catalysed by 5-formyltetrahydrofolate cyclo-ligase: D1823_01240.
- Tetrahydrofolate <=> 10-Formyltetrahydrofolate. L-Methionyl-tRNA + 10-Formyltetrahydrofolate <=> Tetrahydrofolate + N-Formylmethionyl-tRNA (R03940, EC 2.1.2.9). Catalysed by methionyl-tRNA formyltransferase: D1823_10640.
- Tetrahydrofolate <=> 5,10-Methenyltetrahydrofolate. 5'-Phosphoribosylglycinamide + 5,10-Methenyltetrahydrofolate + H2O <=> 5'-Phosphoribosyl-N-formylglycinamide + Tetrahydrofolate (R04326, EC 2.1.2.2). Catalysed by phosphoribosylglycinamide formyltransferase 1: D1823_04685.
- L-Methionine <=> Methanethiol. O-Acetyl-L-homoserine + Methanethiol <=> L-Methionine + Acetate (R00651, EC 2.5.1.49). Catalysed by O-acetylhomoserine (thiol)-lyase: D1823_07220.
- Methanethiol <=> Hydrogen sulfide. Methanethiol + Oxygen + H2O <=> Hydrogen sulfide + Formaldehyde + Hydrogen peroxide (R01851, EC 1.8.3.4). Catalysed by methanethiol oxidase: D1823_05790.
- Thiosulfate <=> Sulfite. Thiosulfate + Cyanide ion <=> Sulfite + Thiocyanate (R01931, EC 2.8.1.1). Catalysed by thiosulfate/3-mercaptopyruvate sulfurtransferase: D1823_14205.
- AMP <=> Adenine. AMP + H2O <=> Adenine + D-Ribose 5-phosphate (R00182, EC 3.2.2.4). Catalysed by AMP nucleosidase: D1823_14355.
- Adenosine <=> Adenine. Adenosine + Orthophosphate <=> Adenine + alpha-D-Ribose 1-phosphate (R01561, EC 2.4.2.1). Catalysed by purine-nucleoside phosphorylase: deoD; purine-nucleoside/S-methyl-5'-thioadenosine phosphorylase / adenosine deaminase: pgeF.
- AMP <=> Adenine. AMP + Diphosphate <=> Adenine + 5-Phospho-alpha-D-ribose 1-diphosphate (R00190, EC 2.4.2.7). Catalysed by adenine phosphoribosyltransferase: D1823_09555.
- ATP <=> AMP. ATP + H2O <=> AMP + Diphosphate (R00087, EC 3.6.1.9). Catalysed by nucleoside triphosphate diphosphatase: D1823_04025.
- ATP <=> 3',5'-Cyclic AMP. ATP <=> 3',5'-Cyclic AMP + Diphosphate (R00089, EC 4.6.1.1). Catalysed by adenylate cyclase: D1823_00010, D1823_02375, D1823_02470, D1823_06415, D1823_06870, D1823_10900, D1823_14065, D1823_15400, D1823_16730, D1823_16760, D1823_19810, D1823_21115, D1823_21355.
- 3',5'-Cyclic AMP <=> AMP. 3',5'-Cyclic AMP + H2O <=> AMP (R00191, EC 3.1.4.53). Catalysed by 3',5'-cyclic-AMP phosphodiesterase: D1823_00800.
- dATP <=> dADP. dATP + Pyruvate <=> dADP + Phosphoenolpyruvate (R01138, EC 2.7.1.40). Catalysed by pyruvate kinase: pyk.
- dADP <=> dAMP. ATP + dAMP <=> ADP + dADP (R01547, EC 2.7.4.3). Catalysed by adenylate kinase: D1823_07035, D1823_11760.
- dAMP <=> Deoxyadenosine. dAMP + H2O <=> Deoxyadenosine + Orthophosphate (R02088, EC 3.1.3.5, 3.1.3.89). Catalysed by 5'/3'-nucleotidase: surE; 5'-nucleotidase: D1823_14595; 5'-nucleotidase / UDP-sugar diphosphatase: D1823_08650.
- Deoxyadenosine <=> Deoxyinosine. Deoxyadenosine + H2O <=> Deoxyinosine + Ammonia (R02556, EC 3.5.4.4). Catalysed by adenosine deaminase: D1823_08750.
- Deoxyadenosine <=> Adenine. Deoxyadenosine + Orthophosphate <=> Adenine + 2-Deoxy-D-ribose 1-phosphate (R02557, EC 2.4.2.1). Catalysed by purine-nucleoside phosphorylase: deoD.
- Sulfite <=> Sulfate. Sulfite + Quinone + H2O <=> Sulfate + Hydroquinone (R11487, EC 1.8.5.6). Catalysed by sulfite dehydrogenase (quinone) subunit SoeA: D1823_17100; sulfite dehydrogenase (quinone) subunit SoeB: D1823_17095; sulfite dehydrogenase (quinone) subunit SoeC: D1823_17090.
- L-Methionine <=> Methanethiol. L-Methionine + H2O <=> Methanethiol + Ammonia + 2-Oxobutanoate (R00654, EC 4.4.1.11). Catalysed by methionine-gamma-lyase: D1823_21370.
- L-Methionine <=> L-Methionine S-oxide. L-Methionine + Thioredoxin disulfide + H2O <=> L-Methionine S-oxide + Thioredoxin (R02025, EC 1.8.4.14). Catalysed by L-methionine (R)-S-oxide reductase: D1823_16965.
- Cob(I)yrinate a,c diamide <=> Adenosyl cobyrinate a,c diamide. Cob(I)yrinate a,c diamide + ATP <=> Adenosyl cobyrinate a,c diamide + Triphosphate (R05220, EC 2.5.1.17). Catalysed by cob(I)alamin adenosyltransferase: D1823_10410; cob(I)alamin adenosyltransferase: cobO.
- 1-(5'-Phosphoribosyl)-5-amino-4-imidazolecarboxamide <=> 5-Amino-4-imidazolecarboxyamide. 1-(5'-Phosphoribosyl)-5-amino-4-imidazolecarboxamide + Diphosphate <=> 5-Amino-4-imidazolecarboxyamide + 5-Phospho-alpha-D-ribose 1-diphosphate (R04378, EC 2.4.2.7). Catalysed by adenine phosphoribosyltransferase: D1823_09555.
- Hypoxanthine <=> Adenine. Adenine + H2O <=> Hypoxanthine + Ammonia (R01244, EC 3.5.4.2). Catalysed by adenine deaminase: ade (D1823_14350).
- Hypoxanthine <=> Deoxyinosine. Deoxyinosine + Orthophosphate <=> Hypoxanthine + 2-Deoxy-D-ribose 1-phosphate (R02748, EC 2.4.2.1). Catalysed by purine-nucleoside phosphorylase: deoD.
- IMP <=> Hypoxanthine. IMP + Diphosphate <=> Hypoxanthine + 5-Phospho-alpha-D-ribose 1-diphosphate (R01132, EC 2.4.2.8). Catalysed by hypoxanthine phosphoribosyltransferase: hpt.
- Dimethylallyl diphosphate <=> tRNA containing 6-isopentenyladenosine. Dimethylallyl diphosphate + tRNA adenine <=> Diphosphate + tRNA containing 6-isopentenyladenosine (R01122, EC 2.5.1.75). Catalysed by tRNA dimethylallyltransferase: miaA (D1823_06765).
- 3-Methyl-2-oxobutanoic acid <=> [Dihydrolipoyllysine-residue (2-methylpropanoyl)transferase] S-(2-methylpropanoyl)dihydrolipoyllysine. 3-Methyl-2-oxobutanoic acid + Enzyme N6-(lipoyl)lysine <=> [Dihydrolipoyllysine-residue (2-methylpropanoyl)transferase] S-(2-methylpropanoyl)dihydrolipoyllysine + CO2 (R01701, EC 1.2.4.4). Catalysed by 2-oxoisovalerate dehydrogenase E1 component: D1823_18880.
- 2-Oxobutanoate <=> 2-(alpha-Hydroxypropyl)thiamine diphosphate. 2-Oxobutanoate + Thiamin diphosphate <=> 2-(alpha-Hydroxypropyl)thiamine diphosphate + CO2 (R10996, EC 1.2.4.4). Catalysed by 2-oxoisovalerate dehydrogenase E1 component: D1823_18880.
- 2-(alpha-Hydroxypropyl)thiamine diphosphate <=> Enzyme N6-(S-propyldihydrolipoyl)lysine. 2-(alpha-Hydroxypropyl)thiamine diphosphate + Enzyme N6-(lipoyl)lysine <=> Enzyme N6-(S-propyldihydrolipoyl)lysine + Thiamin diphosphate (R10997, EC 1.2.4.4). Catalysed by 2-oxoisovalerate dehydrogenase E1 component: D1823_18880.
- (S)-3-Methyl-2-oxopentanoic acid <=> [Dihydrolipoyllysine-residue (2-methylpropanoyl)transferase] S-(2-methylbutanoyl)dihydrolipoyllysine. (S)-3-Methyl-2-oxopentanoic acid + Enzyme N6-(lipoyl)lysine <=> [Dihydrolipoyllysine-residue (2-methylpropanoyl)transferase] S-(2-methylbutanoyl)dihydrolipoyllysine + CO2 (R04225, EC 1.2.4.4). Catalysed by 2-oxoisovalerate dehydrogenase E1 component: D1823_18880.
- alpha-D-Glucose <=> D-Fructose (R00878, EC 5.3.1.5). Catalysed by xylose isomerase: xylA (D1823_08160).
- D-Fructose <=> D-Fructose 6-phosphate. ATP + D-Fructose <=> ADP + D-Fructose 6-phosphate (R00760, EC 2.7.1.4). Catalysed by fructokinase: D1823_19475.
- D-Fructose 1-phosphate <=> Glycerone phosphate. D-Fructose 1-phosphate <=> Glycerone phosphate + D-Glyceraldehyde (R02568, EC 4.1.2.13). Catalysed by fructose-bisphosphate aldolase, class I: D1823_05860; fructose-bisphosphate aldolase, class II: D1823_17740.
- D-Mannose <=> D-Mannose 6-phosphate. Protein N(pi)-phospho-L-histidine + D-Mannose <=> Protein histidine + D-Mannose 6-phosphate (R02630, EC 2.7.1.191). Catalysed by mannose PTS system EIIA component: D1823_10445.
- alpha-D-Glucose <=> beta-D-Glucose (R01602, EC 5.1.3.3). Catalysed by aldose 1-epimerase: D1823_08195.
- CTP <=> CMP. CTP + H2O <=> CMP + Diphosphate (R00515, EC 3.6.1.9, 3.6.1.-). Catalysed by nucleoside triphosphate diphosphatase: D1823_04025; nucleoside triphosphate pyrophosphatase: maf (D1823_00885), D1823_14740.
- CMP <=> Cytidine. CMP + H2O <=> Cytidine + Orthophosphate (R00511, EC 3.1.3.5). Catalysed by 5'/3'-nucleotidase: surE; 5'-nucleotidase / UDP-sugar diphosphatase: D1823_08650.
- Cytidine <=> Uridine. Cytidine + H2O <=> Uridine + Ammonia (R01878, EC 3.5.4.5). Catalysed by cytidine deaminase: D1823_08765.
- Uracil <=> Cytosine. Cytosine + H2O <=> Uracil + Ammonia (R00974, EC 3.5.4.1). Catalysed by cytosine/creatinine deaminase: D1823_19735.
- Uracil <=> Pseudouridine 5'-phosphate. Uracil + D-Ribose 5-phosphate <=> Pseudouridine 5'-phosphate + H2O (R01055, EC 4.2.1.70). Catalysed by pseudouridylate synthase: D1823_04490.
- CDP <=> CMP. ATP + CMP <=> ADP + CDP (R00512, EC 2.7.4.25). Catalysed by CMP/dCMP kinase: D1823_10080.
- dCTP <=> dUTP. dCTP + H2O <=> dUTP + Ammonia (R02325, EC 3.5.4.13). Catalysed by dCTP deaminase: D1823_03880.
- dUDP <=> dUMP. ATP + dUMP <=> ADP + dUDP (R02098, EC 2.7.4.9). Catalysed by dTMP kinase: D1823_02280.
- D-Lysine <=> 6-Amino-2-oxohexanoate. D-Lysine + 2-Oxo acid <=> 6-Amino-2-oxohexanoate + D-Amino acid (R02851, EC 2.6.1.21). Catalysed by D-alanine transaminase: D1823_18185.
- L-Serine <=> Dehydroalanine. L-Serine <=> Dehydroalanine + H2O (R00590, EC 4.3.1.17). Catalysed by L-serine dehydratase: D1823_07795.
- L-Serine <=> 5,10-Methylenetetrahydromethanopterin. L-Serine + 5,6,7,8-Tetrahydromethanopterin <=> 5,10-Methylenetetrahydromethanopterin + Glycine + H2O (R09099, EC 2.1.2.1). Catalysed by glycine hydroxymethyltransferase: D1823_08805, D1823_18715, D1823_20445, D1823_20495.
- D-Glycerate <=> 2-Hydroxy-3-oxopropanoate. D-Glycerate + NAD+ <=> 2-Hydroxy-3-oxopropanoate + NADH + H+ (R01745, EC 1.1.1.60). Catalysed by 2-hydroxy-3-oxopropionate reductase: D1823_06545.
- D-Glycerate <=> 2-Hydroxy-3-oxopropanoate. D-Glycerate + NADP+ <=> 2-Hydroxy-3-oxopropanoate + NADPH + H+ (R01747, EC 1.1.1.60). Catalysed by 2-hydroxy-3-oxopropionate reductase: D1823_06545.
- N-Acetyl-D-glucosamine <=> N-Acetyl-alpha-D-glucosamine 1-phosphate. N-Acetyl-D-glucosamine + ATP <=> N-Acetyl-alpha-D-glucosamine 1-phosphate + ADP (R08968, EC 2.7.1.162, 2.7.1.-). Catalysed by N-acetylmuramate 1-kinase: D1823_14635.
- Chitobiose <=> N-Acetyl-D-glucosamine. Chitobiose + H2O <=> 2 N-Acetyl-D-glucosamine (R00022, EC 3.2.1.52). Catalysed by beta-N-acetylhexosaminidase: D1823_03860.
- Uroporphyrinogen I <=> Coproporphyrinogen I. Uroporphyrinogen I <=> Coproporphyrinogen I + 4 CO2 (R04972, EC 4.1.1.37). Catalysed by uroporphyrinogen decarboxylase: D1823_12750.
- Heme <=> Heme O. Heme + H2O + trans,trans-Farnesyl diphosphate <=> Heme O + Diphosphate (R07411, EC 2.5.1.141). Catalysed by heme o synthase: D1823_09605.
- Heme O <=> Heme A. Heme O + H2O + 2 Acceptor <=> Heme A + 2 Reduced acceptor (R07412, EC 1.17.99.9). Catalysed by heme a synthase: D1823_04515.
- Hydroxyproline <=> L-1-Pyrroline-3-hydroxy-5-carboxylate. Hydroxyproline + NAD+ <=> L-1-Pyrroline-3-hydroxy-5-carboxylate + NADH + H+ (R03291, EC 1.5.1.2). Catalysed by pyrroline-5-carboxylate reductase: D1823_00060, D1823_18430.
- Hydroxyproline <=> L-1-Pyrroline-3-hydroxy-5-carboxylate. Hydroxyproline + NADP+ <=> L-1-Pyrroline-3-hydroxy-5-carboxylate + NADPH + H+ (R03293, EC 1.5.1.2). Catalysed by pyrroline-5-carboxylate reductase: D1823_00060, D1823_18430.
- alpha-D-Ribose 1-phosphate <=> D-Ribose 5-phosphate (R01057, EC 5.4.2.2, 5.4.2.7). Catalysed by phosphopentomutase: D1823_08755; phosphomannomutase / phosphoglucomutase: D1823_00220.
- UMP <=> UTP. UTP + H2O <=> UMP + Diphosphate (R00662, EC 3.6.1.9, 3.6.1.-). Catalysed by nucleoside triphosphate diphosphatase: D1823_04025; nucleoside triphosphate pyrophosphatase: maf, D1823_14740.
- UMP <=> Uridine. UMP + H2O <=> Uridine + Orthophosphate (R00963, EC 3.1.3.5). Catalysed by 5'/3'-nucleotidase: surE; 5'-nucleotidase / UDP-sugar diphosphatase: D1823_08650.
- UMP <=> Uracil. UMP + Diphosphate <=> Uracil + 5-Phospho-alpha-D-ribose 1-diphosphate (R00966, EC 2.4.2.9). Catalysed by uracil phosphoribosyltransferase: D1823_08745.
- Thiamin diphosphate <=> Thiamin monophosphate. Thiamin diphosphate + H2O <=> Thiamin monophosphate + Orthophosphate (R00615, EC 3.6.1.-). Catalysed by ribosome biogenesis GTPase / thiamine phosphate phosphatase: rsgA.
- Thiamin diphosphate <=> Thiamin triphosphate. Thiamin diphosphate + ADP <=> Thiamin triphosphate + AMP (R11319, EC 2.7.4.3). Catalysed by adenylate kinase: D1823_07035, D1823_11760.
- Inositol 1-phosphate <=> myo-Inositol. Inositol 1-phosphate + H2O <=> myo-Inositol + Orthophosphate (R01185, EC 3.1.3.25). Catalysed by myo-inositol-1(or 4)-monophosphatase: D1823_00275, D1823_11505, D1823_16795.
- myo-Inositol <=> 2,4,6/3,5-Pentahydroxycyclohexanone. myo-Inositol + NAD+ <=> 2,4,6/3,5-Pentahydroxycyclohexanone + NADH + H+ (R01183, EC 1.1.1.18). Catalysed by myo-inositol 2-dehydrogenase / D-chiro-inositol 1-dehydrogenase: iolG (D1823_17690), D1823_19065.
- 2,4,6/3,5-Pentahydroxycyclohexanone <=> 3D-3,5/4-Trihydroxycyclohexane-1,2-dione. 2,4,6/3,5-Pentahydroxycyclohexanone <=> 3D-3,5/4-Trihydroxycyclohexane-1,2-dione + H2O (R02782, EC 4.2.1.44). Catalysed by inosose dehydratase: iolE (D1823_17715).
- 3D-3,5/4-Trihydroxycyclohexane-1,2-dione <=> 5-Deoxy-D-glucuronate. 3D-3,5/4-Trihydroxycyclohexane-1,2-dione + H2O <=> 5-Deoxy-D-glucuronate (R08603, EC 3.7.1.22). Catalysed by 3D-(3,5/4)-trihydroxycyclohexane-1,2-dione acylhydrolase (decyclizing): iolD (D1823_17710).
- 5-Deoxy-D-glucuronate <=> 2-Deoxy-5-keto-D-gluconic acid (R08503, EC 5.3.1.30). Catalysed by 5-deoxy-glucuronate isomerase: iolB (D1823_17725), D1823_17745.
- Menaquinone <=> Menaquinol. Menaquinone + H+ + NADH <=> Menaquinol + NAD+ (R02964, EC 1.6.5.2). Catalysed by NAD(P)H dehydrogenase (quinone): D1823_19145; NAD(P)H dehydrogenase (quinone): D1823_11310.
- 2-Polyprenyl-6-methoxyphenol <=> 2-Polyprenyl-6-methoxy-1,4-benzoquinone. 2-Polyprenyl-6-methoxyphenol + Oxygen <=> 2-Polyprenyl-6-methoxy-1,4-benzoquinone + H2O (R08773, EC 1.14.13.-). Catalysed by 2-octaprenyl-6-methoxyphenol hydroxylase: D1823_07480, D1823_16905.
- 2-Polyprenyl-6-methoxy-1,4-benzoquinone <=> 2-Polyprenyl-3-methyl-6-methoxy-1,4-benzoquinone. 2-Polyprenyl-6-methoxy-1,4-benzoquinone + S-Adenosyl-L-methionine <=> 2-Polyprenyl-3-methyl-6-methoxy-1,4-benzoquinone + S-Adenosyl-L-homocysteine (R08774). Catalysed by demethylmenaquinone methyltransferase / 2-methoxy-6-polyprenyl-1,4-benzoquinol methylase: ubiE.
- Links Ubiquinol and Ubiquinone. 2 Ubiquinol + Oxygen + 8 H+ <=> 2 Ubiquinone + 2 H2O + 8 H+ (R11335, EC 7.1.1.3). Catalysed by cytochrome o ubiquinol oxidase subunit II: D1823_21010; cytochrome o ubiquinol oxidase subunit I: D1823_21005.
- Carboxynorspermidine <=> Norspermidine. Carboxynorspermidine <=> Norspermidine + CO2 (R09082, EC 4.1.1.96). Catalysed by carboxynorspermidine decarboxylase: nspC (D1823_00495).
- meso-2,6-Diaminoheptanedioate <=> UDP-N-acetylmuramoyl-L-alanyl-gamma-D-glutamyl-meso-2,6-diaminopimelate. ATP + UDP-N-acetylmuramoyl-L-alanyl-D-glutamate + meso-2,6-Diaminoheptanedioate <=> ADP + Orthophosphate + UDP-N-acetylmuramoyl-L-alanyl-gamma-D-glutamyl-meso-2,6-diaminopimelate (R02788, EC 6.3.2.13). Catalysed by UDP-N-acetylmuramoyl-L-alanyl-D-glutamate--2,6-diaminopimelate ligase: D1823_01675.
- UDP-N-acetylmuramoyl-L-alanyl-gamma-D-glutamyl-meso-2,6-diaminopimelate <=> UDP-N-acetylmuramoyl-L-alanyl-D-glutamyl-6-carboxy-L-lysyl-D-alanyl-D-alanine. ATP + UDP-N-acetylmuramoyl-L-alanyl-gamma-D-glutamyl-meso-2,6-diaminopimelate + D-Alanyl-D-alanine <=> ADP + Orthophosphate + UDP-N-acetylmuramoyl-L-alanyl-D-glutamyl-6-carboxy-L-lysyl-D-alanyl-D-alanine (R04617, EC 6.3.2.10). Catalysed by UDP-N-acetylmuramoyl-tripeptide--D-alanyl-D-alanine ligase: D1823_01680.
- UDP-N-acetylmuramoyl-L-alanyl-D-glutamyl-6-carboxy-L-lysyl-D-alanyl-D-alanine <=> Undecaprenyl-diphospho-N-acetylmuramoyl-L-alanyl-D-glutamyl-meso-2,6-diaminopimeloyl-D-alanyl-D-alanine. UDP-N-acetylmuramoyl-L-alanyl-D-glutamyl-6-carboxy-L-lysyl-D-alanyl-D-alanine + di-trans,poly-cis-Undecaprenyl phosphate <=> UMP + Undecaprenyl-diphospho-N-acetylmuramoyl-L-alanyl-D-glutamyl-meso-2,6-diaminopimeloyl-D-alanyl-D-alanine (R05630, EC 2.7.8.13). Catalysed by phospho-N-acetylmuramoyl-pentapeptide-transferase: D1823_01685.
- Undecaprenyl-diphospho-N-acetylmuramoyl-L-alanyl-D-glutamyl-meso-2,6-diaminopimeloyl-D-alanyl-D-alanine <=> Undecaprenyl-diphospho-N-acetylmuramoyl-(N-acetylglucosamine)-L-alanyl-D-glutamyl-meso-2,6-diaminopimeloyl-D-alanyl-D-alanine. Undecaprenyl-diphospho-N-acetylmuramoyl-L-alanyl-D-glutamyl-meso-2,6-diaminopimeloyl-D-alanyl-D-alanine + UDP-N-acetyl-alpha-D-glucosamine <=> Undecaprenyl-diphospho-N-acetylmuramoyl-(N-acetylglucosamine)-L-alanyl-D-glutamyl-meso-2,6-diaminopimeloyl-D-alanyl-D-alanine + UDP (R05032, EC 2.4.1.227). Catalysed by UDP-N-acetylglucosamine--N-acetylmuramyl-(pentapeptide) pyrophosphoryl-undecaprenol N-acetylglucosamine transferase: D1823_01720.
- UDP-glucose <=> D-Glucose 1-phosphate. UDP-glucose + H2O <=> UMP + D-Glucose 1-phosphate (R00287, EC 3.6.1.9). Catalysed by nucleoside triphosphate diphosphatase: D1823_04025.
- Sucrose <=> D-Glucose + D-Fructose. Sucrose + H2O <=> D-Fructose + D-Glucose (R00801, EC 3.2.1.20). Catalysed by alpha-glucosidase: D1823_19505.
- Cellobiose <=> D-Glucose. Cellobiose + H2O <=> 2 D-Glucose (R00306, EC 3.2.1.21). Catalysed by beta-glucosidase: D1823_19480.
- Cellodextrin <=> Cellobiose. Cellodextrin + (n-2) H2O <=> (n-2) D-Glucose + Cellobiose (R02887, EC 3.2.1.21). Catalysed by beta-glucosidase: D1823_19480.
- beta-D-Glucoside <=> D-Glucose. beta-D-Glucoside + H2O <=> D-Glucose + ROH (R03527, EC 3.2.1.21). Catalysed by beta-glucosidase: D1823_19480.
- D-Glucuronolactone <=> D-Glucarate. D-Glucuronolactone + NAD+ + 2 H2O <=> D-Glucarate + NADH + H+ (R02957, EC 1.2.1.3). Catalysed by aldehyde dehydrogenase (NAD+): D1823_15940, D1823_16210, D1823_16370.
- 2,5-Dioxopentanoate <=> 2-Oxoglutarate. 2,5-Dioxopentanoate + NAD+ + H2O <=> 2-Oxoglutarate + NADH + H+ (R11768, EC 1.2.1.-). Catalysed by alpha-ketoglutaric semialdehyde dehydrogenase: D1823_14260.
- O-Succinyl-L-homoserine <=> L-Homocysteine. O-Succinyl-L-homoserine + Hydrogen sulfide <=> L-Homocysteine + Succinate (R01288, EC 2.5.1.-). Catalysed by O-succinylhomoserine sulfhydrylase: metZ (D1823_07595).
- Indole-3-acetaldehyde <=> Indole-3-acetate. Indole-3-acetaldehyde + NAD+ + H2O <=> Indole-3-acetate + NADH + H+ (R02678, EC 1.2.1.3). Catalysed by aldehyde dehydrogenase (NAD+): D1823_15940, D1823_16210, D1823_16370.
- (Indol-3-yl)acetamide <=> Indole-3-acetate. (Indol-3-yl)acetamide + H2O <=> Indole-3-acetate + Ammonia (R03096, EC 3.5.1.4). Catalysed by amidase: D1823_03670, D1823_08795, D1823_19745.
- (Indol-3-yl)acetamide <=> 3-Indoleacetonitrile. (Indol-3-yl)acetamide <=> 3-Indoleacetonitrile + H2O (R04020, EC 4.2.1.84). Catalysed by nitrile hydratase subunit alpha: nthA (D1823_07845); nitrile hydratase subunit beta: nthB (D1823_07840).
- Phenylacetyl-CoA <=> Phenylacetic acid. Phenylacetyl-CoA + H2O <=> Phenylacetic acid + CoA (R09840, EC 3.1.2.-). Catalysed by acyl-CoA thioesterase: paaI (D1823_21415).
- L-Formylkynurenine <=> Formylanthranilate. L-Formylkynurenine + H2O <=> Formylanthranilate + L-Alanine (R03936, EC 3.7.1.3). Catalysed by kynureninase: kynU.
- Formylanthranilate <=> Anthranilate. Formylanthranilate + H2O <=> Formate + Anthranilate (R00988, EC 3.5.1.9). Catalysed by arylformamidase: D1823_13780.
- Anthranilate <=> L-Kynurenine. L-Kynurenine + H2O <=> Anthranilate + L-Alanine (R00987, EC 3.7.1.3). Catalysed by kynureninase: kynU.
- 3-Hydroxyanthranilate <=> Cinnavalininate. 2 3-Hydroxyanthranilate + 4 Oxygen <=> Cinnavalininate + 2 Superoxide + 2 Hydrogen peroxide + 2 H+ (R02670, EC 1.11.1.21). Catalysed by catalase-peroxidase: katG.
